Pentose Phosphate Pathway in Escherichia coli str. K-12 substr. MG1655
Subsystem of glycanaerobicNO3 (SBRG/MetPath), a genome-scale metabolic model of Escherichia coli str. K-12 substr. MG1655. It holds 12 reactions and 15 genes.

1. Glucose 6-phosphate dehydrogenase, EC 1.1.1.363, 1.1.1.49
   D-Glucose 6-phosphate + NADP+ <=> 6-phospho-D-glucono-1,5-lactone + H+ + NADPH  (cytosol)
   Genes: zwf

2. 6-phosphogluconolactonase, EC 3.1.1.31
   6-phospho-D-glucono-1,5-lactone + H2O => 6-Phospho-D-gluconate + H+  (cytosol)
   Genes: pgl

3. 6-phosphogluconate dehydratase, EC 4.2.1.12
   6-Phospho-D-gluconate => 2-Dehydro-3-deoxy-D-gluconate 6-phosphate + H2O  (cytosol)
   Genes: edd

4. 2-dehydro-3-deoxy-phosphogluconate aldolase, EC 4.1.2.14, 4.1.2.55
   2-Dehydro-3-deoxy-D-gluconate 6-phosphate => Glyceraldehyde 3-phosphate + Pyruvate  (cytosol)
   Genes: eda

5. Transaldolase, EC 2.2.1.2
   Glyceraldehyde 3-phosphate + Sedoheptulose 7-phosphate <=> D-Erythrose 4-phosphate + D-Fructose 6-phosphate  (cytosol)
   Genes: talA or talB

6. Sedoheptulose 1,7-bisphosphate D-glyceraldehyde-3-phosphate-lyase, EC 4.1.2, 4.1.2.13
   Sedoheptulose 1,7-bisphosphate <=> Dihydroxyacetone phosphate + D-Erythrose 4-phosphate  (cytosol)
   Genes: fbaA

7. Transketolase, EC 2.2.1.1
   D-Erythrose 4-phosphate + D-Xylulose 5-phosphate <=> D-Fructose 6-phosphate + Glyceraldehyde 3-phosphate  (cytosol)
   Genes: tktA or tktB

8. Transketolase, EC 2.2.1.1
   Alpha-D-Ribose 5-phosphate + D-Xylulose 5-phosphate <=> Glyceraldehyde 3-phosphate + Sedoheptulose 7-phosphate  (cytosol)
   Genes: tktA or tktB

9. Phosphofructokinase (s7p), EC 2.7.1, 2.7.1.11
   ATP + Sedoheptulose 7-phosphate => ADP + H+ + Sedoheptulose 1,7-bisphosphate  (cytosol)
   Genes: pfkA

10. Phosphogluconate dehydrogenase, EC 1.1.1.351, 1.1.1.44
   6-Phospho-D-gluconate + NADP+ => CO2 + NADPH + D-Ribulose 5-phosphate  (cytosol)
   Genes: gnd

11. Ribulose 5-phosphate 3-epimerase, EC 5.1.3.1
   D-Ribulose 5-phosphate <=> D-Xylulose 5-phosphate  (cytosol)
   Genes: sgcE or rpe

12. Ribose-5-phosphate isomerase, EC 5.3.1.6
   Alpha-D-Ribose 5-phosphate <=> D-Ribulose 5-phosphate  (cytosol)
   Genes: rpiA or rpiB